Valine, leucine, and isoleucine metabolism in Escherichia coli TW15901
Subsystem of AGORA2 Escherichia coli TW15901, a genome-scale metabolic model of Escherichia coli TW15901, version 2.01. It holds 29 reactions and 28 genes.

- 2 isobutyryl-CoA(4-) + O2 → 2 2-Methylprop-2-enoyl-CoA + 2 Water in the cytosol. acyl-CoA dehydrogenase (Isobutiryl-CoA) (EC 1.3.8.1), encoded by BD75_RS21005.
- (R)-2,3-Dihydroxy-3-methylbutanoate → 3-methyl-2-oxobutanoate + Water in the cytosol. dihydroxy-acid dehydratase (2,3-dihydroxy-3-methylbutanoate) (EC 4.2.1.9), encoded by 1005562.3.4168.peg.
- 3-Carboxy-3-hydroxy-4-methylpentanoate + Coenzyme A + proton ⇌ 3-methyl-2-oxobutanoate + Acetyl-CoA + Water in the cytosol. 3-methyl-2-oxobutanoate synthase (EC 2.3.3.13, 4.1.3.12), encoded by 1005562.3.122.peg.
- 2-Oxoglutarate + L-valine ⇌ 3-methyl-2-oxobutanoate + L-glutamate in the cytosol. Valine Transaminase (EC 2.6.1.42, 2.6.1.6), encoded by 1005562.3.4167_18.peg.
- Pyruvate + L-valine ⇌ 3-methyl-2-oxobutanoate + L-alanine in the cytosol. Valine-pyruvate aminotransferase, reversible (EC 2.6.1.66), encoded by 1005562.3.3910.peg.
- 2-Oxoglutarate + L-isoleucine ⇌ 3-methyl-2-oxopentanoate + L-glutamate in the cytosol. Isoleucine Transaminase (EC 2.6.1.42), encoded by 1005562.3.4167_18.peg.
- 3-methyl-2-oxopentanoate + Coenzyme A + Nicotinamide adenine dinucleotide → 2-methylbutanoyl-CoA(4-) + Carbon dioxide + Nicotinamide adenine dinucleotide - reduced in the cytosol. 2-oxoisovalerate dehydrogenase (acylating; 3-methyl-2-oxopentanoate) (EC 1.2.1.25), no gene assigned.
- 2 2-methylbutanoyl-CoA(4-) + O2 → 2 2-methylcrotonoyl-CoA(4-) + 2 Water in the cytosol. (S)-2-methylbutanoyl-CoA:oxygen 2,3-oxidoreductase (EC 1.3.8.1), encoded by BD75_RS21005.
- 2-Oxoglutarate + L-leucine ⇌ 4-methyl-2-oxopentanoate + L-glutamate in the cytosol. Leucine Transaminase (EC 2.6.1.42, 2.6.1.6, 2.6.1.67), encoded by 1005562.3.4167_18.peg.
- 4-methyl-2-oxopentanoate + Coenzyme A + Nicotinamide adenine dinucleotide ⇌ Carbon dioxide + Isovaleryl-CoA + Nicotinamide adenine dinucleotide - reduced in the cytosol. 2-oxoisovalerate dehydrogenase (acylating; 4-methyl-2-oxopentaoate) (EC 1.2.1.25), no gene assigned.
- 3-hydroxy-2-methylpropanoate + Nicotinamide adenine dinucleotide → 2-methyl-3-oxopropanoate + proton + Nicotinamide adenine dinucleotide - reduced in the cytosol. 3 hydroxyisobutyrate dehydrogenase (EC 1.1.1.31), encoded by BD75_RS10155 or BD75_RS02945.
- D-erythro-3-Methylmalate + Nicotinamide adenine dinucleotide → 2-Oxobutanoate + Carbon dioxide + Nicotinamide adenine dinucleotide - reduced in the cytosol. (2R,3S)-3-methylmalate:NAD+ oxidoreductase, encoded by 1005562.3.121.peg.
- 2-Oxobutanoate + Hydroxy ethyl Thiamin diphosphate ⇌ (S)-2-Aceto-2-hydroxybutanoate + Thiamine diphosphate in the cytosol. (S)-2-Aceto-2-hydroxybutanoate pyruvate-lyase (carboxylating) (EC 2.2.1.6), encoded by 1005562.3.126_6.peg or 1005562.3.127_7.peg or 1005562.3.4074_7.peg or 1005562.3.4075_6.peg or 1005562.3.4165_6.peg or 1005562.3.4166_7.peg.
- (S)-2-Aceto-2-hydroxybutanoate ⇌ (R)-3-Hydroxy-3-methyl-2-oxopentanoate in the cytosol. (S)-2-Aceto-2-hydroxybutanoate isomerase (EC 1.1.1.86, 5.4.99.3), encoded by BD75_RS03275.
- (R)-2,3-Dihydroxy-3-methylpentanoate + Nicotinamide adenine dinucleotide phosphate ⇌ (R)-3-Hydroxy-3-methyl-2-oxopentanoate + proton + Nicotinamide adenine dinucleotide phosphate - reduced in the cytosol. (R)-2,3-Dihydroxy-3-methylpentanoate:NADP+ oxidoreductase (EC 1.1.1.86), encoded by BD75_RS03275.
- (S)-2-Aceto-2-hydroxybutanoate + proton + Nicotinamide adenine dinucleotide phosphate - reduced ⇌ (R)-2,3-Dihydroxy-3-methylpentanoate + Nicotinamide adenine dinucleotide phosphate in the cytosol. ketol-acid reductoisomerase (2-Acetolactate) (EC 1.1.1.86), encoded by 1005562.3.4171.peg.
- (R)-2,3-Dihydroxy-3-methylpentanoate → 3-methyl-2-oxopentanoate + Water in the cytosol. Dihydroxy-acid dehydratase (2,3-dihydroxy-3-methylpentanoate) (EC 4.2.1.9), encoded by 1005562.3.4168.peg.
- proton + Pyruvate + Thiamine diphosphate → Carbon dioxide + Hydroxy ethyl Thiamin diphosphate in the cytosol. pyruvatethiamin diphosphate acetaldehydetransferase (EC 2.2.1.6), encoded by ((BD75_RS21650 or BD75_RS0124865 or BD75_RS03300) and (BD75_RS03710 or BD75_RS21655 or BD75_RS03305)) or BD75_RS21490.
- (S)-2-Acetolactate + Thiamine diphosphate ⇌ Hydroxy ethyl Thiamin diphosphate + Pyruvate in the cytosol. 2-Acetolactate pyruvate-lyase (carboxylating) (EC 2.2.1.6), encoded by 1005562.3.126_6.peg or 1005562.3.127_7.peg or 1005562.3.4074_7.peg or 1005562.3.4075_6.peg or 1005562.3.4165_6.peg or 1005562.3.4166_7.peg.
- S-Acetyldihydrolipoamide + Thiamine diphosphate → Hydroxy ethyl Thiamin diphosphate + lipoamide in the cytosol. Lipoamide synthase (EC 1.2.4.1), encoded by BD75_RS21490.
- 3-Carboxy-2-hydroxy-4-methylpentanoate + Nicotinamide adenine dinucleotide ⇌ 3-Carboxy-4-methyl-2-oxopentanoate + proton + Nicotinamide adenine dinucleotide - reduced in the cytosol. 3-isopropylmalate dehydrogenase (EC 1.1.1.85), encoded by 1005562.3.121.peg.
- 3-Carboxy-4-methyl-2-oxopentanoate + proton → 4-methyl-2-oxopentanoate + Carbon dioxide in the cytosol. 2-Oxo-4-methyl-3-carboxypentanoate decarboxylation (EC 1.1.1.85), no gene assigned.
- 3-Carboxy-2-hydroxy-4-methylpentanoate ⇌ 2-Isopropylmaleate + Water in the cytosol. 3-isopropylmalate dehydratase (EC 4.2.1.33), encoded by 1005562.3.119_16.peg or 1005562.3.120_15.peg.
- 2-Isopropylmaleate + Water ⇌ 3-Carboxy-3-hydroxy-4-methylpentanoate in the cytosol. 2-isopropylmalate hydratase (EC 4.2.1.33), encoded by 1005562.3.119_16.peg or 1005562.3.120_15.peg.
- (R)-2,3-Dihydroxy-3-methylbutanoate + Nicotinamide adenine dinucleotide phosphate ⇌ (S)-2-Acetolactate + proton + Nicotinamide adenine dinucleotide phosphate - reduced in the cytosol. ketol-acid reductoisomerase (2,3-dihydroxy-3-methylbutanoate) (EC 1.1.1.86), encoded by 1005562.3.4171.peg.
- (S)-2-Acetolactate ⇌ 2-Oxo-3-hydroxyisovalerate in the cytosol. (S)-2-Acetolactate isomerase (EC 5.4.99.3, 1.1.1.86), encoded by 1005562.3.4171.peg.
- (R)-2,3-Dihydroxy-3-methylbutanoate + Nicotinamide adenine dinucleotide phosphate ⇌ 2-Oxo-3-hydroxyisovalerate + proton + Nicotinamide adenine dinucleotide phosphate - reduced in the cytosol. ketol-acid reductoisomerase (2,3-dihydroxy-3-methylbutanoate) (EC 1.1.1.86), encoded by 1005562.3.4171.peg.
- 2-methylacetoacetyl-CoA(4-) + Coenzyme A → Acetyl-CoA + Propanoyl-CoA in the cytosol. 2-Methylacetyl-CoA thiolase (EC 2.3.1.16), encoded by BD75_RS02950 or BD75_RS10150.
- proton + (S)-methylmalonyl-CoA(5-) → Carbon dioxide + Propanoyl-CoA in the cytosol. Methylmalonyl Coenzyme A Decarboxylase (EC 4.1.1.9), encoded by BD75_RS07540.